Pathway: Alanine, aspartate and glutamate metabolism - Thermosynechococcus sp. TA-1
KEGG pathway they00250
Organism: Thermosynechococcus sp. TA-1 (Prokaryotes > Bacteria > Cyanobacteriota > Thermosynechococcus)
Genes are placed on KEGG's reference pathway by orthology. The organism may not use every step.
Only part of this genome's gene assignments is listed here.
Class: Metabolism > Amino acid metabolism

## Reactions
* Succinate semialdehyde => Succinate. Succinate semialdehyde + NAD+ + H2O <=> Succinate + NADH + H+ (R00713, EC 1.2.1.16). Catalysed by succinate-semialdehyde dehydrogenase / glutarate-semialdehyde dehydrogenase: JW907_03270.
* Succinate semialdehyde => Succinate. Succinate semialdehyde + NADP+ + H2O <=> Succinate + NADPH + H+ (R00714, EC 1.2.1.16, 1.2.1.79). Catalysed by succinate-semialdehyde dehydrogenase / glutarate-semialdehyde dehydrogenase: JW907_03270.
* L-Glutamate => L-Glutamine. ATP + L-Glutamate + Ammonia <=> ADP + Orthophosphate + L-Glutamine (R00253, EC 6.3.1.2). Catalysed by glutamine synthetase: glnA (JW907_09955).
* L-Glutamine => Ammonia + L-Glutamate. L-Glutamine + H2O <=> L-Glutamate + Ammonia (R00256, EC 3.5.1.2, 6.3.5.5). Catalysed by glutaminase: JW907_13005; carbamoyl-phosphate synthase large subunit: carB (JW907_10955); carbamoyl-phosphate synthase small subunit: carA (JW907_01120); phosphoribosylformylglycinamidine synthase subunit PurQ / glutaminase: purQ (JW907_08375).
* L-Glutamine => Carbamoyl phosphate. 2 ATP + L-Glutamine + HCO3- + H2O <=> 2 ADP + Orthophosphate + L-Glutamate + Carbamoyl phosphate (R00575, EC 6.3.5.5). Catalysed by carbamoyl-phosphate synthase large subunit: carB; carbamoyl-phosphate synthase small subunit: carA.
* L-Glutamine => D-Glucosamine 6-phosphate. L-Glutamine + D-Fructose 6-phosphate <=> L-Glutamate + D-Glucosamine 6-phosphate (R00768, EC 2.6.1.16). Catalysed by glutamine---fructose-6-phosphate transaminase (isomerizing): glmS (JW907_11800).
* (S)-1-Pyrroline-5-carboxylate <=> L-Glutamate. (S)-1-Pyrroline-5-carboxylate + NAD+ + 2 H2O <=> L-Glutamate + NADH + H+ (R00707, EC 1.2.1.88). Catalysed by RHH-type transcriptional regulator, proline utilization regulon repressor / proline dehydrogenase / delta 1-pyrroline-5-carboxylate dehydrogenase: pruA (JW907_07640).
* (S)-1-Pyrroline-5-carboxylate <=> L-Glutamate. (S)-1-Pyrroline-5-carboxylate + NADP+ + 2 H2O <=> L-Glutamate + NADPH + H+ (R00708, EC 1.2.1.88). Catalysed by RHH-type transcriptional regulator, proline utilization regulon repressor / proline dehydrogenase / delta 1-pyrroline-5-carboxylate dehydrogenase: pruA.
* Pyruvate => L-Alanine. L-Alanine + NAD+ + H2O <=> Pyruvate + Ammonia + NADH + H+ (R00396, EC 1.4.1.1). Catalysed by alanine dehydrogenase: ald (JW907_07950).
* L-Aspartate => Oxaloacetate. L-Aspartate + H2O + Oxygen <=> Oxaloacetate + Ammonia + Hydrogen peroxide (R00357, EC 1.4.3.16). Catalysed by L-aspartate oxidase: nadB (JW907_02370).
* L-Aspartate <=> L-Asparagine. ATP + L-Aspartate + L-Glutamine + H2O <=> AMP + Diphosphate + L-Asparagine + L-Glutamate (R00578, EC 6.3.5.4). Catalysed by asparagine synthase (glutamine-hydrolysing): asnB (JW907_03870).
* N-(L-Arginino)succinate => Fumarate. N-(L-Arginino)succinate <=> Fumarate + L-Arginine (R01086, EC 4.3.2.1). Catalysed by argininosuccinate lyase: argH (JW907_00245).
